Cardiolipin Biosynthesis CL(14:0/14:1(11Z)/15:0/25:1(11Z)) (SMP0007453, PW008311)

Organism: Saccharomyces cerevisiae
Category: Metabolic

Description
The biosynthesis of cardiolipin (CL) begins in the endoplasmic reticulum. Glycerone phosphate interacts with an NADPH resulting in the release of NADP and glycerol 3-phosphate. Glycerol 3-phosphate reacts with glycerol-3-phosphate O-acyltransferase resulting in the release of 1-acyl-sn-glycerol 3-phosphate (lysophosphatidic acid or LysoPA). The resulting compound reacts with an acyl-CoA via lysophosphatidate acyltransferase, resulting in the release of a phosphatidic acid (PA or 1,2-diacyl-sn-glycerol 3-phosphate). Phosphatidic acid is transported to the mitochondrial outer membrane. Once in, it gets transported into the mitochondrial inner membrane. The phosphatidic acid reacts with cytidine triphosphate through a phosphatidate cytidyltransferase resulting in the release of a CDP-diacylglycerol (CDP-DG). The resulting compound reacts with a glycerol 3-phosphate through a CDP-diacylglycerol-glycerol-3-phosphate 3-phosphatidyltransferase resulting in the release of cytidine monophosphate and phosphatidylglycerophosphate (PGP). PGP reacts with phosphatidylglycerophosphatase GEP4 resulting in the release of phosphatidylglycerol (PG). PG reacts with a CDP-DG through a cardiolipin synthase resulting in the release of CL and cytidine monophosphate. Cardiolipin remodelling begins with the removal of an acyl chain to form 1-monolysocardiolipin (1-MLCL) via the lipase Cld1p. This is followed by the enzyme Taz1p transferring an acyl chain from a phospholipid (e.g. phosphatidylcholine) to reform cardiolipin.

Reactions and transport
1. Hydrogen Ion + Glycerone phosphate + NADPH => NADP + Glycerol 3-phosphate
2. (2E)-Hexadecenoyl-CoA + Glycerol 3-phosphate => Coenzyme A + 1-palmitoylglycerol 3-phosphate; enzyme: Glycerol-3-phosphate O-acyltransferase (GPT2, SCT1)
3. Palmityl-CoA + 1-palmitoylglycerol 3-phosphate => Coenzyme A + PA(14:0/14:1(11Z)); enzyme: oleoyl-CoA: lysophosphatidate acyltransferase (LOA1, ALE1, TGL4, SLC1, TGL5)
4. Transport: PA(14:0/14:1(11Z)) [Mitochondrial Outer Membrane] => PA(14:0/14:1(11Z)) [Inner Membrane]; transporter: Ups1/Mdm35p heterodimer (UPS1, MDM35)
5. Transport: PA(14:0/14:1(11Z)) [Endoplasmic Reticulum] => PA(14:0/14:1(11Z)) [Mitochondrial Outer Membrane]; transporter: ERMES COMPLEX (MMM1, MDM12, MDM10, MDM34)
6. PA(14:0/14:1(11Z)) + Cytidine triphosphate + Hydrogen Ion => CDP-DG(14:0/14:1(11Z)) + Pyrophosphate; enzyme: Phosphatidate cytidylyltransferase (CDS1, TAM41); EC 2.7.7.41
7. CDP-DG(14:0/14:1(11Z)) + Glycerol 3-phosphate => Cytidine monophosphate + PGP(16:0/16:0) + Hydrogen Ion; enzyme: CDP-diacylglycerol--glycerol-3-phosphate 3-phosphatidyltransferase (PGS1); EC 2.7.8.5
8. Water + PGP(16:0/16:0) => PG(16:0/16:0) + Phosphate; enzyme: Phosphatidylglycerophosphatase GEP4, mitochondrial (GEP4); EC 3.1.3.27
9. PG(16:0/16:0) + CDP-DG(15:0/25:1(11Z)) => Cytidine monophosphate + Hydrogen Ion + CL(14:0/14:1(11Z)/15:0/25:1(11Z)); enzyme: Cardiolipin synthase (CMP-forming) (CRD1); EC 2.7.8.41
10. CL(14:0/14:1(11Z)/15:0/25:1(11Z)) => CL(14:0/14:1(11Z)/15:0/25:1(11Z)) (the change is not specified)
11. CL(14:0/14:1(11Z)/15:0/25:1(11Z)) => 1-MLCL(0:0/16:0/16:0/16:0); enzyme: lipase Cldp1 (CENPK1137D_3078)
12. 1-MLCL(0:0/16:0/16:0/16:0) => 2-MLCL(16:0/16:0/16:0/0:0)
13. 2-MLCL(16:0/16:0/16:0/0:0) => 2-MLCL(16:0/16:0/16:0/0:0) (the change is not specified)
14. 2-MLCL(16:0/16:0/16:0/0:0) => CL(14:0/14:1(11Z)/15:0/25:1(11Z)); enzyme: transacylase Taz1p (CENPK1137D_1833)

Proteins
Glycerol-3-phosphate O-acyltransferase 2 (GPT2, P36148); Glycerol-3-phosphate O-acyltransferase 1 (SCT1, P32784); acyl-CoA:lyso-phospholipid acyltransferase (ALE1, Q08548); Probable 1-acyl-sn-glycerol-3-phosphate acyltransferase (SLC1, P33333); Lipase 4 (TGL4, P36165); Lysophosphatidic acid:oleoyl-CoA acyltransferase 1 (LOA1, Q06508); Lipase 5 (TGL5, Q12043); CDP-diacylglycerol--glycerol-3-phosphate 3-phosphatidyltransferase (PGS1, P25578); Phosphatidate cytidylyltransferase, mitochondrial (TAM41, P53230); Phosphatidylglycerophosphatase GEP4, mitochondrial (GEP4, P38812); Protein UPS1, mitochondrial (UPS1, Q05776); Mitochondrial distribution and morphology protein 34 (MDM34, P53083); Phosphatidate cytidylyltransferase (CDS1, P38221); Mitochondrial distribution and morphology protein 35 (MDM35, O60200); Maintenance of mitochondrial morphology protein 1 (MMM1, P41800); Mitochondrial distribution and morphology protein 10 (MDM10, P18409); Mitochondrial distribution and morphology protein 12 (MDM12, Q92328); Cardiolipin synthase (CMP-forming) (CRD1, Q07560); lipase Cldp1 (CENPK1137D_3078, N1P9W4); transacylase Taz1p (CENPK1137D_1833, N1NWI7)

Metabolites
(2E)-Hexadecenoyl-CoA; 1-MLCL(0:0/16:0/16:0/16:0); 1-palmitoylglycerol 3-phosphate; 2-MLCL(16:0/16:0/16:0/0:0); CDP-DG(14:0/14:1(11Z)); CDP-DG(15:0/25:1(11Z)); CL(14:0/14:1(11Z)/15:0/25:1(11Z)); Coenzyme A; Cytidine monophosphate; Cytidine triphosphate; Glycerol 3-phosphate; Glycerone phosphate; Hydrogen Ion; NADP; NADPH; PA(14:0/14:1(11Z)); PG(16:0/16:0); PGP(16:0/16:0); Palmityl-CoA; Phosphate; Pyrophosphate; Water